A KEGG organism pathway
Organism: Bacillus cereus ATCC 14579 (Prokaryotes > Bacteria > Bacilli > Bacillus)
The steps and any description are KEGG's general ones. This genome's genes are matched to them by orthology.

[Interactions and regulation (reference wiring, genes placed by orthology)]
  Sulfate/Thiosulfate is linked to the complex of BC1094 [cysA] + BC1093 [cysW] + BC1092 [cysU] (relation type not given).
  Orthophosphate is linked to the complex of BC4266 [pstB] + BC0712 [pstA]/BC4267 [pstA] + BC0711 [pstC]/BC4268 [pstC] + BC0710 [pstS]/BC4269 [pstS] (relation type not given).
  Orthophosphoric monoester is linked to the complex of BC3685 [phnC] + BC3683 [phnE]/BC3684 [phnE] + BC3686 [phnD] (relation type not given).
  Alkanesulfonate is linked to the complex of BC2912 [ssuB] + BC2910 [ssuC] + BC2911 [ssuA] (relation type not given).
  4-Amino-5-hydroxymethyl-2-methylpyrimidine/N-Formyl-4-amino-5-aminomethyl-2-methylpyrimidine is linked to the complex of BC0743 [thiZ] + BC0744 [thiX] + BC0745 [thiY] (relation type not given).
  L-Aspartate/L-Glutamate/L-Glutamine is linked to the complex of BC0640 [peb1A] + BC0641 [peb1B]/BC0642 [peb1B] + BC0639 [peb1C] (relation type not given).
  Hemine is linked to the complex of BC3222 [hrtA] + BC3223 [hrtB] (relation type not given).
  Spermidine/Putrescine is linked to the complex of BC1286 [potA] + BC1287 [potB] + BC1288 [potC] + BC1289 [potD] (relation type not given).
  Fe3+ is linked to the complex of BC1324 [afuC]/BC1684 [afuC] + BC1325 [afuB]/BC1686 [afuB] + BC1323 [afuA]/BC1685 [afuA]/BC5259 [afuA] (relation type not given).
  Molybdate is linked to the complex of BC0220 [modB] + BC0221 [modA] (relation type not given).
  L-Cystine is linked to the complex of BC0874 [tcyC] + BC0873 [tcyB] + BC0872 [tcyA] (relation type not given).
  Bacitracin is linked to the complex of BC4831 [bceA] + BC4823 [bceB]/BC4830 [bceB] (relation type not given).
  L-Arginine/L-Lysine/L-Histidine is linked to the complex of BC4150 [artP] + BC4149 [artQ] + BC4148 [artR] (relation type not given).
  Maltose/Maltodextrin is linked to BC4016 [msmX] (relation type not given).
  Betaine/Choline/L-Proline is linked to the complex of BC2791 [proV] + BC2790 [proW] + BC2792 [proX] (relation type not given).
  Betaine/Choline/L-Proline is linked to the complex of BC2232 [opuA] + BC2233 [opuC] (relation type not given).
  Galactose oligosaccharide/Cyclomaltodextrin/Maltodextrin is linked to the complex of BC4016 [msmX] + BC4011 [ganQ] + BC4012 [ganP] (relation type not given).
  L-Valine/L-Leucine/L-Isoleucine is linked to the complex of BC1929 [livF] + BC1928 [livG] + BC1931 [livM] + BC1930 [livH] + BC1927 [livK] (relation type not given).
  Melibiose/Raffinose/Isomaltotriose is linked to BC4016 [msmX] (relation type not given).
  Mannitol/D-Sorbitol is linked to BC4016 [msmX] (relation type not given).
  D-Methionine is linked to the complex of BC0197 [metN]/BC0346 [metN]/BC4987 [metN] + BC0196 [metI]/BC0347 [metI]/BC4986 [metI] + BC0198 [metQ] group (BC0198 [metQ], BC0348 [metQ], BC4984 [metQ], BC4985 [metQ]) (relation type not given).
  Sucrose/Maltose/alpha,alpha-Trehalose is linked to BC4016 [msmX] (relation type not given).
  Oligopeptide is linked to the complex of BC1183 [oppF] + BC1182 [oppD] + BC1181 [oppC] + BC1180 [oppB] + BC0211 [oppA] group (BC0211 [oppA], BC0215 [oppA], BC1179 [oppA], BC1794 [oppA], BC2026 [oppA], BC2848 [oppA], BC3584 [oppA], BC3585 [oppA], BC3586 [oppA]) (relation type not given).
  Cellobiose is linked to BC4016 [msmX] (relation type not given).
  alpha-1,5-L-Arabinobiose/alpha-1,5-L-Arabinotriose/alpha-1,5-L-Arabinotetraose is linked to BC4016 [msmX] (relation type not given).
  Chitobiose is linked to BC4016 [msmX] (relation type not given).
  Fe(III)hydroxamate is linked to BC4528 [fhuD] (relation type not given).
  D-Glucose/D-Mannose is linked to BC4016 [msmX] (relation type not given).
  Adenosine/Inosine/Uridine is linked to the complex of BC3791 [bmpA] + BC3788 [nupC] + BC3790 [nupA] (relation type not given).
  Zinc cation is linked to the complex of BC4279 [znuC] + BC4278 [znuB] + BC2021 [znuA] (relation type not given).
  AI-2/D-Ribose/D-Xylose is linked to the complex of BC0662 [rbsA] + BC0663 [rbsC] (relation type not given).
  Biotin is linked to BC3629 [bioY]/BC4917 [bioY] (relation type not given).
  AI-2 is linked to the complex of BC2963 [lsrA] + BC2961 [lsrD] + BC2962 [lsrC] + BC2960 [lsrB] (relation type not given).
  Biotin is linked to the complex of BC0162 [ecfT]/BC2656 [ecfT] + BC0160 [ecfA1] + BC3629 [bioY]/BC4917 [bioY] + BC0161 [ecfA2] (relation type not given).
  sn-Glycerol 3-phosphate is linked to the complex of BC0567 [ugpC] + BC0569 [ugpE] + BC0568 [ugpA] + BC0570 [ugpB] (relation type not given).

[Genes]
  BC1092: Sulfate transport system permease protein cysT [K02046]
  BC1093: Sulfate transport system permease protein cysW [K02047]
  BC1094: Sulfate transport ATP-binding protein cysA [K02045; EC 7.3.2.3]
  BC2911: Alkanesulfonates-binding protein [K15553]
  BC2910: Alkanesulfonates transport system permease protein [K15554]
  BC2912: Alkanesulfonates transport ATP-binding protein [K15555; EC 7.6.2.14]
  BC0745: Hydroxymethylpyrimidine-binding protein [K15598]
  BC0744: Hydroxymethylpyrimidine transport system permease protein [K15599]
  BC0743: Hydroxymethylpyrimidine transport ATP-binding protein [K15600]
  BC0221: Molybdate-binding protein [K02020]
  BC0220: Molybdenum transport system permease protein modB [K02018]
  BC1323: 2-aminoethylphosphonate-binding protein [K02012]
  BC1685: ABC transporter substrate-binding protein [K02012]
  BC5259: ABC transporter substrate-binding protein [K02012]
  BC1325: 2-aminoethylphosphonate transport system permease protein phnU [K02011]
  BC1686: Zn-dependent hydrolase (beta-lactamase superfamily) [K02011]
  BC1324: 2-aminoethylphosphonate transport ATP-binding protein phnT [K02010; EC 7.2.2.7]
  BC1684: ABC transporter ATP-binding protein [K02010; EC 7.2.2.7]
  BC1289: Spermidine/putrescine-binding protein [K11069]
  BC1288: Spermidine/putrescine transport system permease protein potC [K11070]
  BC1287: Spermidine/putrescine transport system permease protein potB [K11071]
  BC1286: Spermidine/putrescine transport ATP-binding protein potA [K11072; EC 7.6.2.11]
  BC2792: Glycine betaine-binding protein [K02002]
  BC2790: Glycine betaine transport system permease protein [K02001]
  BC2791: Glycine betaine transport ATP-binding protein [K02000; EC 7.6.2.9]
  BC2233: Glycine betaine transport system permease protein / Glycine betaine-binding protein [K05845, K05846]
  BC2232: Glycine betaine transport ATP-binding protein [K05847; EC 7.6.2.9]
  BC4016: Cyclodextrin transport ATP-binding protein [K10112; EC 7.5.2.-]
  BC4012: Cyclodextrin transport system permease protein [K15771]
  BC4011: Cyclodextrin transport system permease protein [K15772]
  BC3791: Nucleoside-binding protein [K07335]
  BC3788: Nucleoside transport system permease protein [K23536]
  BC3790: Nucleoside transport ATP-binding protein [K23537]
  BC0663: Ribose transport system permease protein rbsC [K10440]
  BC0662: Ribose transport ATP-binding protein rbsA [K10441; EC 7.5.2.7]
  BC0661: High affinity ribose transport protein rbsD [K06726; EC 5.4.99.62]
  BC0570: Glycerol-3-phosphate-binding protein [K05813]
  BC0568: SN-glycerol-3-phosphate transport system permease protein ugpA [K05814]
  BC0569: SN-glycerol-3-phosphate transport system permease protein ugpE [K05815]
  BC0567: SN-glycerol-3-phosphate transport ATP-binding protein ugpC [K05816; EC 7.6.2.10]
  BC0710: Phosphate-binding protein [K02040]
  BC4269: Phosphate-binding protein [K02040]
  BC0711: Phosphate transport system permease protein pstC [K02037]
  BC4268: Phosphate transport system permease protein pstC [K02037]
  BC0712: Phosphate transport system permease protein pstA [K02038]
  BC4267: Phosphate transport system permease protein pstA [K02038]
  BC4266: Phosphate transport ATP-binding protein pstB [K02036; EC 7.3.2.1]
  BC3686: Phosphonates-binding protein [K02044]
  BC3683: Phosphonates transport system permease protein phnE [K02042]
  BC3684: Phosphonates transport system permease protein phnE [K02042]
  BC3685: Phosphonates transport ATP-binding protein phnC [K02041; EC 7.3.2.2]
  BC0640: Glutamine-binding protein [K10039]
  BC0641: Glutamine transport system permease protein glnP [K10040]
  BC0642: Glutamine transport system permease protein glnP [K10040]
  BC0639: Glutamine transport ATP-binding protein glnQ [K10041; EC 7.4.2.1]
  BC0872: Cystine-binding protein [K02424]
  BC0873: Cystine transport system permease protein [K10009]
  BC0874: Cystine transport ATP-binding protein [K10010; EC 7.4.2.1]
  BC4150: Arginine-binding protein [K23059]
  BC4149: Arginine transport system permease protein artQ [K17077]
  BC4148: Arginine transport ATP-binding protein artP [K23060; EC 7.4.2.1]
  BC1927: Leucine-, isoleucine-, valine-, threonine-, and alanine-binding protein [K01999]
  BC1930: Branched-chain amino acid transport system permease protein livH [K01997]
  BC1931: Branched-chain amino acid transport system permease protein livM [K01998]
  BC1928: Branched-chain amino acid transport ATP-binding protein livG [K01995]
  BC1929: Branched-chain amino acid transport ATP-binding protein livF [K01996]
  BC0198: ABC transporter substrate-binding protein [K02073]
  BC0348: ABC transporter substrate-binding protein [K02073]
  BC4984: ABC transporter substrate-binding protein [K02073]
  BC4985: ABC transporter substrate-binding protein [K02073]
  BC0196: ABC transporter permease protein [K02072]
  BC0347: ABC transporter permease protein [K02072]
  BC4986: ABC transporter permease protein [K02072]
  BC0197: ABC transporter ATP-binding protein [K02071]
  BC0346: ABC transporter ATP-binding protein [K02071]
  BC4987: ABC transporter ATP-binding protein [K02071]
  BC0211: Oligopeptide-binding protein oppA [K15580]
  BC0215: Oligopeptide-binding protein oppA [K15580]
  BC1179: Oligopeptide-binding protein oppA [K15580]
  BC1794: Oligopeptide-binding protein oppA [K15580]
  BC2026: Oligopeptide-binding protein oppA [K15580]
  BC2848: Oligopeptide-binding protein oppA [K15580]
  BC3584: Oligopeptide-binding protein oppA [K15580]
  BC3585: Oligopeptide-binding protein oppA [K15580]
  BC3586: Oligopeptide-binding protein oppA [K15580]
  BC1180: Oligopeptide transport system permease protein oppB [K15581]
  BC1181: Oligopeptide transport system permease protein oppC [K15582]
  BC1182: Oligopeptide transport ATP-binding protein oppD [K15583]
  BC1183: Oligopeptide transport ATP-binding protein oppF [K10823]
  BC4528: Ferrichrome-binding protein [K23227]
  BC2021: High-affinity zinc uptake system protein znuA precursor [K09815]
  BC4278: High-affinity zinc uptake system membrane protein znuB [K09816]
  BC4279: High-affinity zinc uptake system ATP-binding protein znuC [K09817; EC 7.2.2.20]
  BC3629: BioY protein [K03523]
  BC4917: BioY protein [K03523]
  BC0162: Cobalt transport protein cbiQ [K16785]
  BC2656: Cobalt transport protein cbiQ [K16785]
  BC0160: Cobalt transport ATP-binding protein cbiO [K16786; EC 7.-.-.-]
  BC0161: Cobalt transport ATP-binding protein cbiO [K16787; EC 7.-.-.-]
  BC2960: Sugar-binding protein [K10555]
  BC2962: Sugar transport system permease protein [K10556]
  BC2961: Sugar transport system permease protein [K10557]
  BC2963: Sugar transport ATP-binding protein [K10558]
  BC3223: ABC transporter permease protein [K09813]
  BC3222: ABC transporter ATP-binding protein [K09814; EC 7.6.2.-]
  BC4823: ABC transporter permease protein [K11632]
  BC4830: ABC transporter permease protein [K11632]
  BC4831: ABC transporter ATP-binding protein [K11631]
  BC5185: Cell division protein ftsX [K09811]
  BC5186: Cell division ATP-binding protein ftsE [K09812]
  BC4079: Acetoin transport permease protein [K16919]
  BC4077: Acetoin transport ATP-binding protein [K16921]
  BC0870: Multidrug resistance ABC transporter ATP-binding and permease protein [K18889]
  BC3679: Multidrug resistance ABC transporter ATP-binding and permease protein [K18889]
  BC0871: Multidrug resistance ABC transporter ATP-binding and permease protein [K18890]
  BC3678: Multidrug resistance ABC transporter ATP-binding and permease protein [K18890]
  BC1955: Multidrug resistance ABC transporter ATP-binding and permease protein [K18104; EC 7.6.2.2]
  BC2371: Multidrug resistance ABC transporter ATP-binding and permease protein [K18887]
  BC2372: Multidrug resistance ABC transporter ATP-binding and permease protein [K18888]
  BC1941: Transport ATP-binding protein cydC [K16012]
  BC1940: Transport ATP-binding protein cydD [K16013]
  BC2541: ABC transporter ATP-binding protein [K18231]
  BC5178: Pristinamycin resistance protein VgaB [K18231]

This pathway is ABC transporters - Bacillus cereus ATCC 14579.
KEGG pathway bce02010
Class: Environmental Information Processing > Membrane transport
